Rhodosporidium toruloides-GEM_v1.3.0 (SysBioChalmers/MESBcourse): Transport (part 6 of 17)
Organism: Rhodotorula toruloides NP11
2736 reactions and 194 genes.
The model file names no subsystems; reactions are grouped by the subsystem or pathway that their identifiers have in BiGG, VMH, KEGG or MetaCyc, so a group may be only a fragment of its pathway.

reaction | equation | compartment | EC | gene rule | PMID
phosphatidylcholine (1-16:0, 2-18:3) transport, ER membrane-cell envelope | phosphatidylcholine (1-16:0, 2-18:3) [endoplasmic reticulum membrane] -> phosphatidylcholine (1-16:0, 2-18:3) [cell envelope] | several | - | - | -
PC phospholipase B (1-16:0, 2-18:3), cell envelope | phosphatidylcholine (1-16:0, 2-18:3) [cell envelope] + 0.0099225 prot_M7X2Q1 [cytoplasm] + H2O [cell envelope] -> linolenate [cell envelope] + H+ [cell envelope] + 1-acylglycerophosphocholine (16:0) [cell envelope] | several | - | RHTO_04785 | -
PC phospholipase D (1-16:0, 2-18:3), cell envelope | phosphatidylcholine (1-16:0, 2-18:3) [cell envelope] + 0.150903 prot_M7X6P0 [cytoplasm] + H2O [cell envelope] -> phosphatidate (1-16:0, 2-18:3) [cell envelope] + choline [cell envelope] + H+ [cell envelope] | several | - | RHTO_04526 | -
PC phospholipase D (1-16:0, 2-18:3), cell envelope | phosphatidylcholine (1-16:0, 2-18:3) [cell envelope] + 0.360377 prot_M7WKV3 [cytoplasm] + H2O [cell envelope] -> phosphatidate (1-16:0, 2-18:3) [cell envelope] + choline [cell envelope] + H+ [cell envelope] | several | - | RHTO_05769 | -
phosphatidylcholine (1-16:0, 2-18:3) transport, ER membrane-cell envelope (reversible) | phosphatidylcholine (1-16:0, 2-18:3) [cell envelope] -> phosphatidylcholine (1-16:0, 2-18:3) [endoplasmic reticulum membrane] | several | - | - | -
phosphatidylcholine (1-16:0, 2-18:3) transport, ER membrane-lipid particle | phosphatidylcholine (1-16:0, 2-18:3) [endoplasmic reticulum membrane] -> phosphatidylcholine (1-16:0, 2-18:3) [lipid particle] | several | - | - | -
phosphatidylcholine (1-16:0, 2-18:3) transport, ER membrane-lipid particle (reversible) | phosphatidylcholine (1-16:0, 2-18:3) [lipid particle] -> phosphatidylcholine (1-16:0, 2-18:3) [endoplasmic reticulum membrane] | several | - | - | -
phosphatidylcholine (1-16:0, 2-18:3) transport, ER membrane-mitochondrial membrane | phosphatidylcholine (1-16:0, 2-18:3) [endoplasmic reticulum membrane] -> phosphatidylcholine (1-16:0, 2-18:3) [mitochondrial membrane] | several | - | - | -
phosphatidylcholine (1-16:0, 2-18:3) [endoplasmic reticulum membrane] SLIME rxn | phosphatidylcholine (1-16:0, 2-18:3) [endoplasmic reticulum membrane] -> 0.27843 C18:3 chain [cytoplasm] + 0.74004 phosphatidylcholine backbone [cytoplasm] + 0.25642 C16:0 chain [cytoplasm] | several | - | - | -
MLCL (2-18:3, 3-18:0, 4-18:3):PC (1-16:0, 2-18:1) acyltransferase, mitochondrial membrane (reversible) | cardiolipin (1-18:1, 2-18:3, 3-18:0, 4-18:3) [mitochondrial membrane] + 0.450582 prot_M7XLK9 [cytoplasm] + 1-acylglycerophosphocholine (16:0) [mitochondrial membrane] -> monolysocardiolipin (2-18:3, 3-18:0, 4-18:3) [mitochondrial membrane] + phosphatidylcholine (1-16:0, 2-18:1) [mitochondrial membrane] | several | - | RHTO_01948 | -
cardiolipin (1-18:1, 2-18:2, 3-18:1, 4-18:3) [mitochondrial membrane] SLIME rxn | cardiolipin (1-18:1, 2-18:2, 3-18:1, 4-18:3) [mitochondrial membrane] -> 0.28044 C18:2 chain [cytoplasm] + 0.27843 C18:3 chain [cytoplasm] + 1.4519 cardiolipin backbone [mitochondrial membrane] + 0.56492 C18:1 chain [cytoplasm] | several | - | - | -
cardiolipin transport | cardiolipin backbone [mitochondrial membrane] -> cardiolipin backbone [cytoplasm] | several | - | - | -
cardiolipin (1-18:1, 2-18:2, 3-18:1, 4-18:2) [mitochondrial membrane] SLIME rxn | cardiolipin (1-18:1, 2-18:2, 3-18:1, 4-18:2) [mitochondrial membrane] -> 0.56088 C18:2 chain [cytoplasm] + 1.4539 cardiolipin backbone [mitochondrial membrane] + 0.56492 C18:1 chain [cytoplasm] | several | - | - | -
cardiolipin (1-18:1, 2-18:1, 3-18:1, 4-18:3) [mitochondrial membrane] SLIME rxn | cardiolipin (1-18:1, 2-18:1, 3-18:1, 4-18:3) [mitochondrial membrane] -> 0.27843 C18:3 chain [cytoplasm] + 1.454 cardiolipin backbone [mitochondrial membrane] + 0.84738 C18:1 chain [cytoplasm] | several | - | - | -
cardiolipin (1-18:1, 2-18:1, 3-18:1, 4-18:2) [mitochondrial membrane] SLIME rxn | cardiolipin (1-18:1, 2-18:1, 3-18:1, 4-18:2) [mitochondrial membrane] -> 0.28044 C18:2 chain [cytoplasm] + 1.456 cardiolipin backbone [mitochondrial membrane] + 0.84738 C18:1 chain [cytoplasm] | several | - | - | -
cardiolipin (1-18:1, 2-18:1, 3-18:1, 4-18:1) [mitochondrial membrane] SLIME rxn | cardiolipin (1-18:1, 2-18:1, 3-18:1, 4-18:1) [mitochondrial membrane] -> 1.458 cardiolipin backbone [mitochondrial membrane] + 1.1298 C18:1 chain [cytoplasm] | several | - | - | -
cardiolipin (1-18:1, 2-18:3, 3-18:1, 4-18:3) [mitochondrial membrane] SLIME rxn | cardiolipin (1-18:1, 2-18:3, 3-18:1, 4-18:3) [mitochondrial membrane] -> 0.55686 C18:3 chain [cytoplasm] + 1.4499 cardiolipin backbone [mitochondrial membrane] + 0.56492 C18:1 chain [cytoplasm] | several | - | - | -
phosphatidylglycerolphosphate synthase (1-18:0, 2-18:3), mitochondrial membrane | CDP-diacylglycerol (1-18:0, 2-18:3) [mitochondrial membrane] + 0.245333 prot_M7XX48 [cytoplasm] + glycerol 3-phosphate [mitochondrial membrane] -> 3-(3-sn-phosphatidyl)-sn-glycerol 1-phosphate (1-18:0, 2-18:3) [mitochondrial membrane] + H+ [mitochondrial membrane] + CMP [mitochondrial membrane] | several | - | RHTO_04998 | -
PGP phosphatase (1-18:0, 2-18:3), mitochondrial membrane | 3-(3-sn-phosphatidyl)-sn-glycerol 1-phosphate (1-18:0, 2-18:3) [mitochondrial membrane] + 0.797338 prot_M7WYP1 [cytoplasm] + H2O [mitochondrial membrane] -> phosphatidylglycerol (1-18:0, 2-18:3) [mitochondrial membrane] + phosphate [mitochondrial membrane] | several | - | RHTO_07538 | -
CL synthase (1-16:0, 2-18:1, 3-18:0, 4-18:3), mitochondrial membrane | phosphatidylglycerol (1-18:0, 2-18:3) [mitochondrial membrane] + 0.463588 prot_M7WSE5 [cytoplasm] + CDP-diacylglycerol (1-16:0, 2-18:1) [mitochondrial membrane] -> cardiolipin (1-16:0, 2-18:1, 3-18:0, 4-18:3) [mitochondrial membrane] + H+ [mitochondrial membrane] + CMP [mitochondrial membrane] | several | - | RHTO_02172 | -
CL (1-16:0, 2-18:1, 3-18:0, 4-18:3) phospholipase (1-position), mitochondrial membrane | cardiolipin (1-16:0, 2-18:1, 3-18:0, 4-18:3) [mitochondrial membrane] + 0.684661 prot_standard [cytoplasm] + H2O [mitochondrial membrane] -> monolysocardiolipin (2-18:1, 3-18:0, 4-18:3) [mitochondrial membrane] + H+ [mitochondrial membrane] + palmitate [mitochondrial membrane] | several | - | - | -
CL synthase (1-16:0, 2-18:2, 3-18:0, 4-18:3), mitochondrial membrane | CDP-diacylglycerol (1-16:0, 2-18:2) [mitochondrial membrane] + phosphatidylglycerol (1-18:0, 2-18:3) [mitochondrial membrane] + 0.463588 prot_M7WSE5 [cytoplasm] -> cardiolipin (1-16:0, 2-18:2, 3-18:0, 4-18:3) [mitochondrial membrane] + H+ [mitochondrial membrane] + CMP [mitochondrial membrane] | several | - | RHTO_02172 | -
CL (1-16:0, 2-18:2, 3-18:0, 4-18:3) phospholipase (1-position), mitochondrial membrane | cardiolipin (1-16:0, 2-18:2, 3-18:0, 4-18:3) [mitochondrial membrane] + 0.684661 prot_standard [cytoplasm] + H2O [mitochondrial membrane] -> monolysocardiolipin (2-18:2, 3-18:0, 4-18:3) [mitochondrial membrane] + H+ [mitochondrial membrane] + palmitate [mitochondrial membrane] | several | - | - | -
CL synthase (1-16:0, 2-18:3, 3-18:0, 4-18:3), mitochondrial membrane | CDP-diacylglycerol (1-16:0, 2-18:3) [mitochondrial membrane] + phosphatidylglycerol (1-18:0, 2-18:3) [mitochondrial membrane] + 0.463588 prot_M7WSE5 [cytoplasm] -> cardiolipin (1-16:0, 2-18:3, 3-18:0, 4-18:3) [mitochondrial membrane] + H+ [mitochondrial membrane] + CMP [mitochondrial membrane] | several | - | RHTO_02172 | -
CL (1-16:0, 2-18:3, 3-18:0, 4-18:3) phospholipase (1-position), mitochondrial membrane | cardiolipin (1-16:0, 2-18:3, 3-18:0, 4-18:3) [mitochondrial membrane] + 0.684661 prot_standard [cytoplasm] + H2O [mitochondrial membrane] -> monolysocardiolipin (2-18:3, 3-18:0, 4-18:3) [mitochondrial membrane] + H+ [mitochondrial membrane] + palmitate [mitochondrial membrane] | several | - | - | -
CL synthase (1-18:0, 2-18:1, 3-18:0, 4-18:3), mitochondrial membrane | CDP-diacylglycerol (1-18:0, 2-18:1) [mitochondrial membrane] + phosphatidylglycerol (1-18:0, 2-18:3) [mitochondrial membrane] + 0.463588 prot_M7WSE5 [cytoplasm] -> cardiolipin (1-18:0, 2-18:1, 3-18:0, 4-18:3) [mitochondrial membrane] + H+ [mitochondrial membrane] + CMP [mitochondrial membrane] | several | - | RHTO_02172 | -
CL (1-18:0, 2-18:1, 3-18:0, 4-18:3) phospholipase (1-position), mitochondrial membrane | cardiolipin (1-18:0, 2-18:1, 3-18:0, 4-18:3) [mitochondrial membrane] + 0.684661 prot_standard [cytoplasm] + H2O [mitochondrial membrane] -> monolysocardiolipin (2-18:1, 3-18:0, 4-18:3) [mitochondrial membrane] + H+ [mitochondrial membrane] + stearate [mitochondrial membrane] | several | - | - | -
CL synthase (1-18:0, 2-18:2, 3-18:0, 4-18:3), mitochondrial membrane | CDP-diacylglycerol (1-18:0, 2-18:2) [mitochondrial membrane] + phosphatidylglycerol (1-18:0, 2-18:3) [mitochondrial membrane] + 0.463588 prot_M7WSE5 [cytoplasm] -> cardiolipin (1-18:0, 2-18:2, 3-18:0, 4-18:3) [mitochondrial membrane] + H+ [mitochondrial membrane] + CMP [mitochondrial membrane] | several | - | RHTO_02172 | -
CL (1-18:0, 2-18:2, 3-18:0, 4-18:3) phospholipase (1-position), mitochondrial membrane | cardiolipin (1-18:0, 2-18:2, 3-18:0, 4-18:3) [mitochondrial membrane] + 0.684661 prot_standard [cytoplasm] + H2O [mitochondrial membrane] -> monolysocardiolipin (2-18:2, 3-18:0, 4-18:3) [mitochondrial membrane] + H+ [mitochondrial membrane] + stearate [mitochondrial membrane] | several | - | - | -
PG phospholipase C (1-18:0, 2-18:3), mitochondrial membrane | phosphatidylglycerol (1-18:0, 2-18:3) [mitochondrial membrane] + 0.534854 prot_M7WW00 [cytoplasm] + H2O [mitochondrial membrane] -> diglyceride (1-18:0, 2-18:3) [mitochondrial membrane] + H+ [mitochondrial membrane] + glycerol 3-phosphate [mitochondrial membrane] | several | - | RHTO_01245 | -
phosphatidylglycerolphosphate synthase (1-16:0, 2-18:1), mitochondrial membrane | 0.245333 prot_M7XX48 [cytoplasm] + CDP-diacylglycerol (1-16:0, 2-18:1) [mitochondrial membrane] + glycerol 3-phosphate [mitochondrial membrane] -> H+ [mitochondrial membrane] + CMP [mitochondrial membrane] + 3-(3-sn-phosphatidyl)-sn-glycerol 1-phosphate (1-16:0, 2-18:1) [mitochondrial membrane] | several | - | RHTO_04998 | -
PGP phosphatase (1-16:0, 2-18:1), mitochondrial membrane | 0.797338 prot_M7WYP1 [cytoplasm] + 3-(3-sn-phosphatidyl)-sn-glycerol 1-phosphate (1-16:0, 2-18:1) [mitochondrial membrane] + H2O [mitochondrial membrane] -> phosphate [mitochondrial membrane] + phosphatidylglycerol (1-16:0, 2-18:1) [mitochondrial membrane] | several | - | RHTO_07538 | -
CL synthase (1-16:0, 2-18:1, 3-16:0, 4-18:1), mitochondrial membrane | 0.463588 prot_M7WSE5 [cytoplasm] + CDP-diacylglycerol (1-16:0, 2-18:1) [mitochondrial membrane] + phosphatidylglycerol (1-16:0, 2-18:1) [mitochondrial membrane] -> H+ [mitochondrial membrane] + CMP [mitochondrial membrane] + cardiolipin (1-16:0, 2-18:1, 3-16:0, 4-18:1) [mitochondrial membrane] | several | - | RHTO_02172 | -
CL (1-16:0, 2-18:1, 3-16:0, 4-18:1) phospholipase (1-position), mitochondrial membrane | 0.684661 prot_standard [cytoplasm] + H2O [mitochondrial membrane] + cardiolipin (1-16:0, 2-18:1, 3-16:0, 4-18:1) [mitochondrial membrane] -> H+ [mitochondrial membrane] + palmitate [mitochondrial membrane] + monolysocardiolipin (2-18:1, 3-16:0, 4-18:1) [mitochondrial membrane] | several | - | - | -
PG phospholipase C (1-16:0, 2-18:1), mitochondrial membrane | 0.534854 prot_M7WW00 [cytoplasm] + H2O [mitochondrial membrane] + phosphatidylglycerol (1-16:0, 2-18:1) [mitochondrial membrane] -> H+ [mitochondrial membrane] + glycerol 3-phosphate [mitochondrial membrane] + diglyceride (1-16:0, 2-18:1) [mitochondrial membrane] | several | - | RHTO_01245 | -
glycerol 3-phosphate transport, mitochondrion-mitochondrial membrane (reversible) | glycerol 3-phosphate [mitochondrial membrane] -> glycerol 3-phosphate [mitochondrion] | several | - | - | -
glycerol-3-phosphate shuttle (reversible) | glycerol 3-phosphate [mitochondrion] -> glycerol 3-phosphate [cytoplasm] | several | - | - | -
glycerol-3-phosphate shuttle | glycerol 3-phosphate [cytoplasm] -> glycerol 3-phosphate [mitochondrion] | several | - | - | -
glycerol 3-phosphate transport, mitochondrion-mitochondrial membrane | glycerol 3-phosphate [mitochondrion] -> glycerol 3-phosphate [mitochondrial membrane] | several | - | - | -
phosphatidylglycerolphosphate synthase (1-16:0, 2-18:2), mitochondrial membrane | CDP-diacylglycerol (1-16:0, 2-18:2) [mitochondrial membrane] + 0.245333 prot_M7XX48 [cytoplasm] + glycerol 3-phosphate [mitochondrial membrane] -> 3-(3-sn-phosphatidyl)-sn-glycerol 1-phosphate (1-16:0, 2-18:2) [mitochondrial membrane] + H+ [mitochondrial membrane] + CMP [mitochondrial membrane] | several | - | RHTO_04998 | -
PGP phosphatase (1-16:0, 2-18:2), mitochondrial membrane | 3-(3-sn-phosphatidyl)-sn-glycerol 1-phosphate (1-16:0, 2-18:2) [mitochondrial membrane] + 0.797338 prot_M7WYP1 [cytoplasm] + H2O [mitochondrial membrane] -> phosphatidylglycerol (1-16:0, 2-18:2) [mitochondrial membrane] + phosphate [mitochondrial membrane] | several | - | RHTO_07538 | -
CL synthase (1-16:0, 2-18:1, 3-16:0, 4-18:2), mitochondrial membrane | phosphatidylglycerol (1-16:0, 2-18:2) [mitochondrial membrane] + 0.463588 prot_M7WSE5 [cytoplasm] + CDP-diacylglycerol (1-16:0, 2-18:1) [mitochondrial membrane] -> cardiolipin (1-16:0, 2-18:1, 3-16:0, 4-18:2) [mitochondrial membrane] + H+ [mitochondrial membrane] + CMP [mitochondrial membrane] | several | - | RHTO_02172 | -
CL (1-16:0, 2-18:1, 3-16:0, 4-18:2) phospholipase (1-position), mitochondrial membrane | cardiolipin (1-16:0, 2-18:1, 3-16:0, 4-18:2) [mitochondrial membrane] + 0.684661 prot_standard [cytoplasm] + H2O [mitochondrial membrane] -> monolysocardiolipin (2-18:1, 3-16:0, 4-18:2) [mitochondrial membrane] + H+ [mitochondrial membrane] + palmitate [mitochondrial membrane] | several | - | - | -
CL synthase (1-16:0, 2-18:2, 3-16:0, 4-18:2), mitochondrial membrane | CDP-diacylglycerol (1-16:0, 2-18:2) [mitochondrial membrane] + phosphatidylglycerol (1-16:0, 2-18:2) [mitochondrial membrane] + 0.463588 prot_M7WSE5 [cytoplasm] -> cardiolipin (1-16:0, 2-18:2, 3-16:0, 4-18:2) [mitochondrial membrane] + H+ [mitochondrial membrane] + CMP [mitochondrial membrane] | several | - | RHTO_02172 | -
CL (1-16:0, 2-18:2, 3-16:0, 4-18:2) phospholipase (1-position), mitochondrial membrane | cardiolipin (1-16:0, 2-18:2, 3-16:0, 4-18:2) [mitochondrial membrane] + 0.684661 prot_standard [cytoplasm] + H2O [mitochondrial membrane] -> monolysocardiolipin (2-18:2, 3-16:0, 4-18:2) [mitochondrial membrane] + H+ [mitochondrial membrane] + palmitate [mitochondrial membrane] | several | - | - | -
PG phospholipase C (1-16:0, 2-18:2), mitochondrial membrane | phosphatidylglycerol (1-16:0, 2-18:2) [mitochondrial membrane] + 0.534854 prot_M7WW00 [cytoplasm] + H2O [mitochondrial membrane] -> diglyceride (1-16:0, 2-18:2) [mitochondrial membrane] + H+ [mitochondrial membrane] + glycerol 3-phosphate [mitochondrial membrane] | several | - | RHTO_01245 | -
phosphatidylglycerolphosphate synthase (1-16:0, 2-18:3), mitochondrial membrane | CDP-diacylglycerol (1-16:0, 2-18:3) [mitochondrial membrane] + 0.245333 prot_M7XX48 [cytoplasm] + glycerol 3-phosphate [mitochondrial membrane] -> 3-(3-sn-phosphatidyl)-sn-glycerol 1-phosphate (1-16:0, 2-18:3) [mitochondrial membrane] + H+ [mitochondrial membrane] + CMP [mitochondrial membrane] | several | - | RHTO_04998 | -
PGP phosphatase (1-16:0, 2-18:3), mitochondrial membrane | 3-(3-sn-phosphatidyl)-sn-glycerol 1-phosphate (1-16:0, 2-18:3) [mitochondrial membrane] + 0.797338 prot_M7WYP1 [cytoplasm] + H2O [mitochondrial membrane] -> phosphatidylglycerol (1-16:0, 2-18:3) [mitochondrial membrane] + phosphate [mitochondrial membrane] | several | - | RHTO_07538 | -
CL synthase (1-16:0, 2-18:1, 3-16:0, 4-18:3), mitochondrial membrane | phosphatidylglycerol (1-16:0, 2-18:3) [mitochondrial membrane] + 0.463588 prot_M7WSE5 [cytoplasm] + CDP-diacylglycerol (1-16:0, 2-18:1) [mitochondrial membrane] -> cardiolipin (1-16:0, 2-18:1, 3-16:0, 4-18:3) [mitochondrial membrane] + H+ [mitochondrial membrane] + CMP [mitochondrial membrane] | several | - | RHTO_02172 | -
CL (1-16:0, 2-18:1, 3-16:0, 4-18:3) phospholipase (1-position), mitochondrial membrane | cardiolipin (1-16:0, 2-18:1, 3-16:0, 4-18:3) [mitochondrial membrane] + 0.684661 prot_standard [cytoplasm] + H2O [mitochondrial membrane] -> monolysocardiolipin (2-18:1, 3-16:0, 4-18:3) [mitochondrial membrane] + H+ [mitochondrial membrane] + palmitate [mitochondrial membrane] | several | - | - | -
CL synthase (1-16:0, 2-18:2, 3-16:0, 4-18:3), mitochondrial membrane | CDP-diacylglycerol (1-16:0, 2-18:2) [mitochondrial membrane] + phosphatidylglycerol (1-16:0, 2-18:3) [mitochondrial membrane] + 0.463588 prot_M7WSE5 [cytoplasm] -> cardiolipin (1-16:0, 2-18:2, 3-16:0, 4-18:3) [mitochondrial membrane] + H+ [mitochondrial membrane] + CMP [mitochondrial membrane] | several | - | RHTO_02172 | -
CL (1-16:0, 2-18:2, 3-16:0, 4-18:3) phospholipase (1-position), mitochondrial membrane | cardiolipin (1-16:0, 2-18:2, 3-16:0, 4-18:3) [mitochondrial membrane] + 0.684661 prot_standard [cytoplasm] + H2O [mitochondrial membrane] -> monolysocardiolipin (2-18:2, 3-16:0, 4-18:3) [mitochondrial membrane] + H+ [mitochondrial membrane] + palmitate [mitochondrial membrane] | several | - | - | -
CL synthase (1-16:0, 2-18:3, 3-16:0, 4-18:3), mitochondrial membrane | CDP-diacylglycerol (1-16:0, 2-18:3) [mitochondrial membrane] + phosphatidylglycerol (1-16:0, 2-18:3) [mitochondrial membrane] + 0.463588 prot_M7WSE5 [cytoplasm] -> cardiolipin (1-16:0, 2-18:3, 3-16:0, 4-18:3) [mitochondrial membrane] + H+ [mitochondrial membrane] + CMP [mitochondrial membrane] | several | - | RHTO_02172 | -
CL (1-16:0, 2-18:3, 3-16:0, 4-18:3) phospholipase (1-position), mitochondrial membrane | cardiolipin (1-16:0, 2-18:3, 3-16:0, 4-18:3) [mitochondrial membrane] + 0.684661 prot_standard [cytoplasm] + H2O [mitochondrial membrane] -> monolysocardiolipin (2-18:3, 3-16:0, 4-18:3) [mitochondrial membrane] + H+ [mitochondrial membrane] + palmitate [mitochondrial membrane] | several | - | - | -
PG phospholipase C (1-16:0, 2-18:3), mitochondrial membrane | phosphatidylglycerol (1-16:0, 2-18:3) [mitochondrial membrane] + 0.534854 prot_M7WW00 [cytoplasm] + H2O [mitochondrial membrane] -> diglyceride (1-16:0, 2-18:3) [mitochondrial membrane] + H+ [mitochondrial membrane] + glycerol 3-phosphate [mitochondrial membrane] | several | - | RHTO_01245 | -
phosphatidylglycerolphosphate synthase (1-18:0, 2-18:1), mitochondrial membrane | CDP-diacylglycerol (1-18:0, 2-18:1) [mitochondrial membrane] + 0.245333 prot_M7XX48 [cytoplasm] + glycerol 3-phosphate [mitochondrial membrane] -> 3-(3-sn-phosphatidyl)-sn-glycerol 1-phosphate (1-18:0, 2-18:1) [mitochondrial membrane] + H+ [mitochondrial membrane] + CMP [mitochondrial membrane] | several | - | RHTO_04998 | -
PGP phosphatase (1-18:0, 2-18:1), mitochondrial membrane | 3-(3-sn-phosphatidyl)-sn-glycerol 1-phosphate (1-18:0, 2-18:1) [mitochondrial membrane] + 0.797338 prot_M7WYP1 [cytoplasm] + H2O [mitochondrial membrane] -> phosphatidylglycerol (1-18:0, 2-18:1) [mitochondrial membrane] + phosphate [mitochondrial membrane] | several | - | RHTO_07538 | -
CL synthase (1-16:0, 2-18:1, 3-18:0, 4-18:1), mitochondrial membrane | phosphatidylglycerol (1-18:0, 2-18:1) [mitochondrial membrane] + 0.463588 prot_M7WSE5 [cytoplasm] + CDP-diacylglycerol (1-16:0, 2-18:1) [mitochondrial membrane] -> cardiolipin (1-16:0, 2-18:1, 3-18:0, 4-18:1) [mitochondrial membrane] + H+ [mitochondrial membrane] + CMP [mitochondrial membrane] | several | - | RHTO_02172 | -
CL (1-16:0, 2-18:1, 3-18:0, 4-18:1) phospholipase (1-position), mitochondrial membrane | cardiolipin (1-16:0, 2-18:1, 3-18:0, 4-18:1) [mitochondrial membrane] + 0.684661 prot_standard [cytoplasm] + H2O [mitochondrial membrane] -> monolysocardiolipin (2-18:1, 3-18:0, 4-18:1) [mitochondrial membrane] + H+ [mitochondrial membrane] + palmitate [mitochondrial membrane] | several | - | - | -
CL synthase (1-18:0, 2-18:1, 3-18:0, 4-18:1), mitochondrial membrane | CDP-diacylglycerol (1-18:0, 2-18:1) [mitochondrial membrane] + phosphatidylglycerol (1-18:0, 2-18:1) [mitochondrial membrane] + 0.463588 prot_M7WSE5 [cytoplasm] -> cardiolipin (1-18:0, 2-18:1, 3-18:0, 4-18:1) [mitochondrial membrane] + H+ [mitochondrial membrane] + CMP [mitochondrial membrane] | several | - | RHTO_02172 | -
CL (1-18:0, 2-18:1, 3-18:0, 4-18:1) phospholipase (1-position), mitochondrial membrane | cardiolipin (1-18:0, 2-18:1, 3-18:0, 4-18:1) [mitochondrial membrane] + 0.684661 prot_standard [cytoplasm] + H2O [mitochondrial membrane] -> monolysocardiolipin (2-18:1, 3-18:0, 4-18:1) [mitochondrial membrane] + H+ [mitochondrial membrane] + stearate [mitochondrial membrane] | several | - | - | -
PG phospholipase C (1-18:0, 2-18:1), mitochondrial membrane | phosphatidylglycerol (1-18:0, 2-18:1) [mitochondrial membrane] + 0.534854 prot_M7WW00 [cytoplasm] + H2O [mitochondrial membrane] -> diglyceride (1-18:0, 2-18:1) [mitochondrial membrane] + H+ [mitochondrial membrane] + glycerol 3-phosphate [mitochondrial membrane] | several | - | RHTO_01245 | -
diglyceride (1-18:0, 2-18:1) transport, ER membrane-mitochondrial membrane (reversible) | diglyceride (1-18:0, 2-18:1) [mitochondrial membrane] -> diglyceride (1-18:0, 2-18:1) [endoplasmic reticulum membrane] | several | - | - | -
PC (1-18:0, 2-18:1) diacylglycerol (1-18:0, 2-18:1) acyltransferase, endoplasmic reticulum membrane | 1.17419 prot_M7WT53 [cytoplasm] + diglyceride (1-18:0, 2-18:1) [endoplasmic reticulum membrane] + phosphatidylcholine (1-18:0, 2-18:1) [endoplasmic reticulum membrane] -> triglyceride (1-18:0, 2-18:1, 3-18:1) [endoplasmic reticulum membrane] + 1-acylglycerophosphocholine (18:0) [endoplasmic reticulum membrane] | several | - | RHTO_01945 | -
PE (1-18:0, 2-18:1) diacylglycerol (1-18:0, 2-18:1) acyltransferase, endoplasmic reticulum membrane | 1.17419 prot_M7WT53 [cytoplasm] + diglyceride (1-18:0, 2-18:1) [endoplasmic reticulum membrane] + phosphatidylethanolamine (1-18:0, 2-18:1) [endoplasmic reticulum membrane] -> triglyceride (1-18:0, 2-18:1, 3-18:1) [endoplasmic reticulum membrane] + 1-acylglycerophosphoethanolamine (18:0) [endoplasmic reticulum membrane] | several | - | RHTO_01945 | -
diglyceride (1-18:0, 2-18:1) transport, ER membrane-lipid particle | diglyceride (1-18:0, 2-18:1) [endoplasmic reticulum membrane] -> diglyceride (1-18:0, 2-18:1) [lipid particle] | several | - | - | -
diglyceride (1-18:0, 2-18:1) transport, ER membrane-mitochondrial membrane | diglyceride (1-18:0, 2-18:1) [endoplasmic reticulum membrane] -> diglyceride (1-18:0, 2-18:1) [mitochondrial membrane] | several | - | - | -
diglyceride (1-18:0, 2-18:1) transport, ER membrane-vacuolar membrane | diglyceride (1-18:0, 2-18:1) [endoplasmic reticulum membrane] -> diglyceride (1-18:0, 2-18:1) [vacuolar membrane] | several | - | - | -
diglyceride (1-18:0, 2-18:1) transport, ER membrane-nucleus | diglyceride (1-18:0, 2-18:1) [endoplasmic reticulum membrane] -> diglyceride (1-18:0, 2-18:1) [nucleus] | several | - | - | -
diglyceride (1-18:0, 2-18:1) transport, ER membrane-nucleus (reversible) | diglyceride (1-18:0, 2-18:1) [nucleus] -> diglyceride (1-18:0, 2-18:1) [endoplasmic reticulum membrane] | several | - | - | -
diglyceride (1-18:0, 2-18:1) transport, ER membrane-cytoplasm | diglyceride (1-18:0, 2-18:1) [endoplasmic reticulum membrane] -> diglyceride (1-18:0, 2-18:1) [cytoplasm] | several | - | - | -
diglyceride (1-18:0, 2-18:1) transport, ER membrane-cytoplasm (reversible) | diglyceride (1-18:0, 2-18:1) [cytoplasm] -> diglyceride (1-18:0, 2-18:1) [endoplasmic reticulum membrane] | several | - | - | -
diglyceride (1-18:0, 2-18:1) [endoplasmic reticulum membrane] SLIME rxn | diglyceride (1-18:0, 2-18:1) [endoplasmic reticulum membrane] -> 0.623 diglyceride backbone [endoplasmic reticulum membrane] + 0.28448 C18:0 chain [cytoplasm] + 0.28246 C18:1 chain [cytoplasm] | several | - | - | -
phosphatidylglycerolphosphate synthase (1-18:0, 2-18:2), mitochondrial membrane | CDP-diacylglycerol (1-18:0, 2-18:2) [mitochondrial membrane] + 0.245333 prot_M7XX48 [cytoplasm] + glycerol 3-phosphate [mitochondrial membrane] -> 3-(3-sn-phosphatidyl)-sn-glycerol 1-phosphate (1-18:0, 2-18:2) [mitochondrial membrane] + H+ [mitochondrial membrane] + CMP [mitochondrial membrane] | several | - | RHTO_04998 | -
PGP phosphatase (1-18:0, 2-18:2), mitochondrial membrane | 3-(3-sn-phosphatidyl)-sn-glycerol 1-phosphate (1-18:0, 2-18:2) [mitochondrial membrane] + 0.797338 prot_M7WYP1 [cytoplasm] + H2O [mitochondrial membrane] -> phosphatidylglycerol (1-18:0, 2-18:2) [mitochondrial membrane] + phosphate [mitochondrial membrane] | several | - | RHTO_07538 | -
CL synthase (1-16:0, 2-18:1, 3-18:0, 4-18:2), mitochondrial membrane | phosphatidylglycerol (1-18:0, 2-18:2) [mitochondrial membrane] + 0.463588 prot_M7WSE5 [cytoplasm] + CDP-diacylglycerol (1-16:0, 2-18:1) [mitochondrial membrane] -> cardiolipin (1-16:0, 2-18:1, 3-18:0, 4-18:2) [mitochondrial membrane] + H+ [mitochondrial membrane] + CMP [mitochondrial membrane] | several | - | RHTO_02172 | -
CL (1-16:0, 2-18:1, 3-18:0, 4-18:2) phospholipase (1-position), mitochondrial membrane | cardiolipin (1-16:0, 2-18:1, 3-18:0, 4-18:2) [mitochondrial membrane] + 0.684661 prot_standard [cytoplasm] + H2O [mitochondrial membrane] -> monolysocardiolipin (2-18:1, 3-18:0, 4-18:2) [mitochondrial membrane] + H+ [mitochondrial membrane] + palmitate [mitochondrial membrane] | several | - | - | -
CL synthase (1-16:0, 2-18:2, 3-18:0, 4-18:2), mitochondrial membrane | CDP-diacylglycerol (1-16:0, 2-18:2) [mitochondrial membrane] + phosphatidylglycerol (1-18:0, 2-18:2) [mitochondrial membrane] + 0.463588 prot_M7WSE5 [cytoplasm] -> cardiolipin (1-16:0, 2-18:2, 3-18:0, 4-18:2) [mitochondrial membrane] + H+ [mitochondrial membrane] + CMP [mitochondrial membrane] | several | - | RHTO_02172 | -
CL (1-16:0, 2-18:2, 3-18:0, 4-18:2) phospholipase (1-position), mitochondrial membrane | cardiolipin (1-16:0, 2-18:2, 3-18:0, 4-18:2) [mitochondrial membrane] + 0.684661 prot_standard [cytoplasm] + H2O [mitochondrial membrane] -> monolysocardiolipin (2-18:2, 3-18:0, 4-18:2) [mitochondrial membrane] + H+ [mitochondrial membrane] + palmitate [mitochondrial membrane] | several | - | - | -
CL synthase (1-18:0, 2-18:1, 3-18:0, 4-18:2), mitochondrial membrane | CDP-diacylglycerol (1-18:0, 2-18:1) [mitochondrial membrane] + phosphatidylglycerol (1-18:0, 2-18:2) [mitochondrial membrane] + 0.463588 prot_M7WSE5 [cytoplasm] -> cardiolipin (1-18:0, 2-18:1, 3-18:0, 4-18:2) [mitochondrial membrane] + H+ [mitochondrial membrane] + CMP [mitochondrial membrane] | several | - | RHTO_02172 | -
CL (1-18:0, 2-18:1, 3-18:0, 4-18:2) phospholipase (1-position), mitochondrial membrane | cardiolipin (1-18:0, 2-18:1, 3-18:0, 4-18:2) [mitochondrial membrane] + 0.684661 prot_standard [cytoplasm] + H2O [mitochondrial membrane] -> monolysocardiolipin (2-18:1, 3-18:0, 4-18:2) [mitochondrial membrane] + H+ [mitochondrial membrane] + stearate [mitochondrial membrane] | several | - | - | -
CL synthase (1-18:0, 2-18:2, 3-18:0, 4-18:2), mitochondrial membrane | CDP-diacylglycerol (1-18:0, 2-18:2) [mitochondrial membrane] + phosphatidylglycerol (1-18:0, 2-18:2) [mitochondrial membrane] + 0.463588 prot_M7WSE5 [cytoplasm] -> cardiolipin (1-18:0, 2-18:2, 3-18:0, 4-18:2) [mitochondrial membrane] + H+ [mitochondrial membrane] + CMP [mitochondrial membrane] | several | - | RHTO_02172 | -
CL (1-18:0, 2-18:2, 3-18:0, 4-18:2) phospholipase (1-position), mitochondrial membrane | cardiolipin (1-18:0, 2-18:2, 3-18:0, 4-18:2) [mitochondrial membrane] + 0.684661 prot_standard [cytoplasm] + H2O [mitochondrial membrane] -> monolysocardiolipin (2-18:2, 3-18:0, 4-18:2) [mitochondrial membrane] + H+ [mitochondrial membrane] + stearate [mitochondrial membrane] | several | - | - | -
PG phospholipase C (1-18:0, 2-18:2), mitochondrial membrane | phosphatidylglycerol (1-18:0, 2-18:2) [mitochondrial membrane] + 0.534854 prot_M7WW00 [cytoplasm] + H2O [mitochondrial membrane] -> diglyceride (1-18:0, 2-18:2) [mitochondrial membrane] + H+ [mitochondrial membrane] + glycerol 3-phosphate [mitochondrial membrane] | several | - | RHTO_01245 | -
phosphatidylglycerol (1-18:0, 2-18:2) [mitochondrial membrane] SLIME rxn | phosphatidylglycerol (1-18:0, 2-18:2) [mitochondrial membrane] -> 0.28044 C18:2 chain [cytoplasm] + 0.77504 phosphatidylglycerol backbone [mitochondrial membrane] + 0.28448 C18:0 chain [cytoplasm] | several | - | - | -
phosphatidylglycerol transport | phosphatidylglycerol backbone [mitochondrial membrane] -> phosphatidylglycerol backbone [cytoplasm] | several | - | - | -
phosphatidylglycerol (1-18:0, 2-18:1) [mitochondrial membrane] SLIME rxn | phosphatidylglycerol (1-18:0, 2-18:1) [mitochondrial membrane] -> 0.77706 phosphatidylglycerol backbone [mitochondrial membrane] + 0.28448 C18:0 chain [cytoplasm] + 0.28246 C18:1 chain [cytoplasm] | several | - | - | -
phosphatidylglycerol (1-16:0, 2-18:3) [mitochondrial membrane] SLIME rxn | phosphatidylglycerol (1-16:0, 2-18:3) [mitochondrial membrane] -> 0.27843 C18:3 chain [cytoplasm] + 0.74497 phosphatidylglycerol backbone [mitochondrial membrane] + 0.25642 C16:0 chain [cytoplasm] | several | - | - | -
phosphatidylglycerol (1-16:0, 2-18:2) [mitochondrial membrane] SLIME rxn | phosphatidylglycerol (1-16:0, 2-18:2) [mitochondrial membrane] -> 0.28044 C18:2 chain [cytoplasm] + 0.74698 phosphatidylglycerol backbone [mitochondrial membrane] + 0.25642 C16:0 chain [cytoplasm] | several | - | - | -
glycerol 3-phosphate transport, cytoplasm-ER membrane | glycerol 3-phosphate [cytoplasm] -> glycerol 3-phosphate [endoplasmic reticulum membrane] | several | - | - | -
glycerol 3-phosphate transport, cytoplasm-ER membrane (reversible) | glycerol 3-phosphate [endoplasmic reticulum membrane] -> glycerol 3-phosphate [cytoplasm] | several | - | - | -
glycerol 3-phosphate transport, cytoplasm-lipid particle | glycerol 3-phosphate [cytoplasm] -> glycerol 3-phosphate [lipid particle] | several | - | - | -
glycerol-3-phosphate acyltransferase (16:0), lipid particle | 7.06118 prot_M7WNV7 [cytoplasm] + glycerol 3-phosphate [lipid particle] + palmitoyl-CoA [lipid particle] -> coenzyme A [lipid particle] + 1-acyl-sn-glycerol 3-phosphate (16:0) [lipid particle] | several | - | RHTO_04314 | -
1-acyl-sn-glycerol-3-phosphate acyltransferase (1-16:0, 2-18:1), lipid particle | 6.86842 prot_M7X666 [cytoplasm] + oleoyl-CoA [lipid particle] + 1-acyl-sn-glycerol 3-phosphate (16:0) [lipid particle] -> coenzyme A [lipid particle] + phosphatidate (1-16:0, 2-18:1) [lipid particle] | several | - | RHTO_05332 | -
phosphatidate (1-16:0, 2-18:1) transport, ER membrane-lipid particle (reversible) | phosphatidate (1-16:0, 2-18:1) [lipid particle] -> phosphatidate (1-16:0, 2-18:1) [endoplasmic reticulum membrane] | several | - | - | -
CDP-diacylglycerol synthase (1-16:0, 2-18:1), endoplasmic reticulum membrane | 2.21677 prot_M7XN88 [cytoplasm] + H+ [endoplasmic reticulum membrane] + phosphatidate (1-16:0, 2-18:1) [endoplasmic reticulum membrane] + CTP [endoplasmic reticulum membrane] -> diphosphate [endoplasmic reticulum membrane] + CDP-diacylglycerol (1-16:0, 2-18:1) [endoplasmic reticulum membrane] | several | - | RHTO_01718 | -
CDP-diacylglycerol synthase (1-16:0, 2-18:1), endoplasmic reticulum membrane (reversible) | 2.21677 prot_M7XN88 [cytoplasm] + diphosphate [endoplasmic reticulum membrane] + CDP-diacylglycerol (1-16:0, 2-18:1) [endoplasmic reticulum membrane] -> H+ [endoplasmic reticulum membrane] + phosphatidate (1-16:0, 2-18:1) [endoplasmic reticulum membrane] + CTP [endoplasmic reticulum membrane] | several | - | RHTO_01718 | -
PA phosphatase (1-16:0, 2-18:1), endoplasmic reticulum membrane | 0.0972622 prot_M7XLF7 [cytoplasm] + H2O [endoplasmic reticulum membrane] + phosphatidate (1-16:0, 2-18:1) [endoplasmic reticulum membrane] -> phosphate [endoplasmic reticulum membrane] + diglyceride (1-16:0, 2-18:1) [endoplasmic reticulum membrane] | several | - | RHTO_04894 | -
diglyceride (1-16:0, 2-18:1) transport, ER membrane-lipid particle | diglyceride (1-16:0, 2-18:1) [endoplasmic reticulum membrane] -> diglyceride (1-16:0, 2-18:1) [lipid particle] | several | - | - | -
diglyceride (1-16:0, 2-18:1) transport, ER membrane-mitochondrial membrane | diglyceride (1-16:0, 2-18:1) [endoplasmic reticulum membrane] -> diglyceride (1-16:0, 2-18:1) [mitochondrial membrane] | several | - | - | -
diglyceride (1-16:0, 2-18:1) transport, ER membrane-mitochondrial membrane (reversible) | diglyceride (1-16:0, 2-18:1) [mitochondrial membrane] -> diglyceride (1-16:0, 2-18:1) [endoplasmic reticulum membrane] | several | - | - | -
diglyceride (1-16:0, 2-18:1) transport, ER membrane-vacuolar membrane | diglyceride (1-16:0, 2-18:1) [endoplasmic reticulum membrane] -> diglyceride (1-16:0, 2-18:1) [vacuolar membrane] | several | - | - | -
diglyceride (1-16:0, 2-18:1) transport, ER membrane-nucleus | diglyceride (1-16:0, 2-18:1) [endoplasmic reticulum membrane] -> diglyceride (1-16:0, 2-18:1) [nucleus] | several | - | - | -
diglyceride (1-16:0, 2-18:1) transport, ER membrane-nucleus (reversible) | diglyceride (1-16:0, 2-18:1) [nucleus] -> diglyceride (1-16:0, 2-18:1) [endoplasmic reticulum membrane] | several | - | - | -
diglyceride (1-16:0, 2-18:1) transport, ER membrane-cytoplasm | diglyceride (1-16:0, 2-18:1) [endoplasmic reticulum membrane] -> diglyceride (1-16:0, 2-18:1) [cytoplasm] | several | - | - | -
diglyceride (1-16:0, 2-18:1) transport, ER membrane-cytoplasm (reversible) | diglyceride (1-16:0, 2-18:1) [cytoplasm] -> diglyceride (1-16:0, 2-18:1) [endoplasmic reticulum membrane] | several | - | - | -
diglyceride (1-16:0, 2-18:1) [endoplasmic reticulum membrane] SLIME rxn | diglyceride (1-16:0, 2-18:1) [endoplasmic reticulum membrane] -> 0.59494 diglyceride backbone [endoplasmic reticulum membrane] + 0.25642 C16:0 chain [cytoplasm] + 0.28246 C18:1 chain [cytoplasm] | several | - | - | -
phosphatidate (1-16:0, 2-18:1) transport, ER membrane-cell envelope | phosphatidate (1-16:0, 2-18:1) [endoplasmic reticulum membrane] -> phosphatidate (1-16:0, 2-18:1) [cell envelope] | several | - | - | -
phosphatidate (1-16:0, 2-18:1) transport, ER membrane-lipid particle | phosphatidate (1-16:0, 2-18:1) [endoplasmic reticulum membrane] -> phosphatidate (1-16:0, 2-18:1) [lipid particle] | several | - | - | -
CTP transport, cytoplasm-ER membrane (reversible) | CTP [endoplasmic reticulum membrane] -> CTP [cytoplasm] | several | - | - | -
CTP transport | 0.976238 prot_M7XWH8 [cytoplasm] + CMP [mitochondrion] + CTP [cytoplasm] + H+ [cytoplasm] -> CMP [cytoplasm] + CTP [mitochondrion] + H+ [mitochondrion] | several | - | RHTO_04787 | -
CTP/CMP antiport | 0.976238 prot_M7XWH8 [cytoplasm] + CMP [mitochondrion] + CTP [cytoplasm] + 2 H+ [cytoplasm] -> CMP [cytoplasm] + CTP [mitochondrion] + 2 H+ [mitochondrion] | several | - | RHTO_04787 | -
CTP transport, cytoplasm-ER membrane | CTP [cytoplasm] -> CTP [endoplasmic reticulum membrane] | several | - | - | -
PS synthase (1-16:0, 2-18:1), endoplasmic reticulum membrane | 0.0274051 prot_M7X711 [cytoplasm] + CDP-diacylglycerol (1-16:0, 2-18:1) [endoplasmic reticulum membrane] + L-serine [endoplasmic reticulum membrane] -> H+ [endoplasmic reticulum membrane] + CMP [endoplasmic reticulum membrane] + phosphatidyl-L-serine (1-16:0, 2-18:1) [endoplasmic reticulum membrane] | several | - | RHTO_00574 | -
phosphatidyl-L-serine (1-16:0, 2-18:1) transport, ER membrane-mitochondrial membrane | phosphatidyl-L-serine (1-16:0, 2-18:1) [endoplasmic reticulum membrane] -> phosphatidyl-L-serine (1-16:0, 2-18:1) [mitochondrial membrane] | several | - | - | -
PS decarboxylase (1-16:0, 2-18:1), mitochondrial membrane | 0.0469742 prot_M7WX25 [cytoplasm] + H+ [mitochondrial membrane] + phosphatidyl-L-serine (1-16:0, 2-18:1) [mitochondrial membrane] -> carbon dioxide [mitochondrial membrane] + phosphatidylethanolamine (1-16:0, 2-18:1) [mitochondrial membrane] | several | - | RHTO_07994 | -
phosphatidylethanolamine (1-16:0, 2-18:1) transport, ER membrane-mitochondrial membrane (reversible) | phosphatidylethanolamine (1-16:0, 2-18:1) [mitochondrial membrane] -> phosphatidylethanolamine (1-16:0, 2-18:1) [endoplasmic reticulum membrane] | several | - | - | -
PE methyltransferase (1-16:0, 2-18:1), endoplasmic reticulum membrane | 0.0306568 prot_M7WQ32 [cytoplasm] + S-adenosyl-L-methionine [endoplasmic reticulum membrane] + phosphatidylethanolamine (1-16:0, 2-18:1) [endoplasmic reticulum membrane] -> H+ [endoplasmic reticulum membrane] + S-adenosyl-L-homocysteine [endoplasmic reticulum membrane] + phosphatidyl-N-methylethanolamine (1-16:0, 2-18:1) [endoplasmic reticulum membrane] | several | - | RHTO_03783 | -
S-adenosyl-L-homocysteine transport, cytoplasm-ER membrane (reversible) | S-adenosyl-L-homocysteine [endoplasmic reticulum membrane] -> S-adenosyl-L-homocysteine [cytoplasm] | several | - | - | -